One subsystem of Lactobacillus coleohominis DSM 14060 (Tjmoutinho/Lactobacillus), a genome-scale metabolic model of Limosilactobacillus coleohominis DSM 14060: 7 reactions and 13 genes.
The model file names no subsystems; reactions are grouped by the subsystem or pathway that their identifiers have in BiGG, VMH, KEGG or MetaCyc, so a group may be only a fragment of its pathway.

1. (S)-2-Methyl-3-oxopropanoyl-CoA:pyruvate carboxyltransferase, EC 2.1.3.1
   Pyruvate + D-methylmalonyl-CoA <=> Oxaloacetate + Propionyl-CoA  (cytosol)
   Genes: 887896_._3_._peg_._395

2. Malonyl-CoA:pyruvate carboxytransferase, EC 2.1.3.1
   Pyruvate + Malonyl-CoA <=> Acetyl-CoA + Oxaloacetate  (cytosol)
   Genes: 887896_._3_._peg_._395

3. propanoyl-CoA:phosphate propanoyltransferase, EC 2.3.1.-, 2.3.1.222, 2.3.1.8
   Phosphate + Propionyl-CoA <=> CoA + Propionyl phosphate  (cytosol)
   Genes: 887896_._3_._peg_._184 or 887896_._3_._peg_._185

4. ATP:propanoate phosphotransferase, EC 2.7.2.1, 2.7.2.15
   ATP + Propionate <=> ADP + Propionyl phosphate  (cytosol)
   Genes: 887896_._3_._peg_._2426 or 887896_._3_._peg_._293

5. 3-oxopropanoate:NADP+ oxidoreductase (CoA-malonylating), EC 1.2.1.-, 1.2.1.18, 1.2.1.75
   NADP + CoA + 3-Oxopropanoate <=> NADPH + H+ + Malonyl-CoA  (cytosol)
   Genes: 887896_._3_._peg_._2175 or 887896_._3_._peg_._2725 or 887896_._3_._peg_._756

6. Propane-1,3-diol:NAD+ 1-oxidoreductase, EC 1.1.1.1, 1.1.1.202
   NADH + H+ + Propanal <=> NAD + Optal  (cytosol)
   Genes: 887896_._3_._peg_._907

7. 2-Hydroxybutyrate:NAD+ oxidoreductase, EC 1.1.1.27
   NAD + 2-Hydroxybutyrate <=> NADH + H+ + 2-Oxobutyrate  (cytosol)
   Genes: 887896_._3_._peg_._1329 or 887896_._3_._peg_._2114 or 887896_._3_._peg_._2549 or 887896_._3_._peg_._873

Genes: 887896_._3_._peg_._395, 887896_._3_._peg_._2175, 887896_._3_._peg_._2725, 887896_._3_._peg_._756, 887896_._3_._peg_._184, 887896_._3_._peg_._185, 887896_._3_._peg_._2426, 887896_._3_._peg_._293, 887896_._3_._peg_._907, 887896_._3_._peg_._1329, 887896_._3_._peg_._2114, 887896_._3_._peg_._2549, 887896_._3_._peg_._873

Subsystem: Propanoate metabolism